Steroid metabolism in Homo sapiens (part 1 of 2)
Subsystem of ecModel (SysBioChalmers/EnzymeConstrained_humanModels), a genome-scale metabolic model of Homo sapiens. It holds 300 reactions and 94 genes.

1. HMR_1926
   cholesterol-STAR -> cholesterol + STAR  (mitochondria)

2. (arm) (arm_HMR_1927)
   cholesterol + H+ + NADPH + O2 -> pmet_HMR_1927  (mitochondria)
   Genes: COQ6 or CYP2E1 or CYP4V2

3. (No1) (HMR_1927No1)
   1.177e-05 prot_Q9Y2Z9 [extracellular] + pmet_HMR_1927 [mitochondria] -> 22beta-hydroxycholesterol [mitochondria] + H2O [mitochondria] + NADP+ [mitochondria]
   Genes: COQ6

4. (No1) (HMR_1928No1)
   22beta-hydroxycholesterol [mitochondria] + H+ [mitochondria] + NADPH [mitochondria] + O2 [mitochondria] + 0.00017361 prot_P05108 [extracellular] -> 20alpha,22beta dihydroxycholesterol [mitochondria] + H2O [mitochondria] + NADP+ [mitochondria]
   Genes: CYP11A1

5. (No1) (HMR_1929No1)
   20alpha,22beta dihydroxycholesterol [mitochondria] + H+ [mitochondria] + NADPH [mitochondria] + O2 [mitochondria] + 0.00017361 prot_P05108 [extracellular] -> 2 H2O [mitochondria] + isocaproic-aldehyde [mitochondria] + NADP+ [mitochondria] + pregnenolone [mitochondria]
   Genes: CYP11A1

6. (No2) (HMR_1927No2)
   1.177e-05 prot_P05181 [extracellular] + pmet_HMR_1927 [mitochondria] -> 22beta-hydroxycholesterol [mitochondria] + H2O [mitochondria] + NADP+ [mitochondria]
   Genes: CYP2E1

7. (No3) (HMR_1927No3)
   pmet_HMR_1927 [mitochondria] + 1.177e-05 prot_Q6ZWL3 [extracellular] -> 22beta-hydroxycholesterol [mitochondria] + H2O [mitochondria] + NADP+ [mitochondria]
   Genes: CYP4V2

8. (No1) (HMR_7935No1)
   cholesterol [mitochondria] + H+ [mitochondria] + NADPH [mitochondria] + 2 O2 [mitochondria] + 0.00066613 prot_P05108 [extracellular] -> 2 H2O [mitochondria] + isocaproic-aldehyde [mitochondria] + NADP+ [mitochondria] + pregnenolone [mitochondria]
   Genes: CYP11A1

9. ESTR2r, EC 6.2.1.2
   16alpha-hydroxyestrone + H+ + NADH -> estriol + NAD+  (endoplasmic reticulum)

10. (arm) (arm_HMR_7984)
   estriol + UDP-glucuronate -> pmet_HMR_7984  (endoplasmic reticulum)
   Genes: UGT2B28 or UGT2B4 or UGT1A1 or ENSG00000242366 or UGT1A10

11. (No1) (HMR_7984No1)
   1.9399e-07 prot_Q9BY64 [extracellular] + pmet_HMR_7984 [endoplasmic reticulum] -> 16-glucuronide-estriol [endoplasmic reticulum] + UDP [endoplasmic reticulum]
   Genes: UGT2B28

12. (No2) (HMR_7984No2)
   1.9399e-07 prot_P06133 [extracellular] + pmet_HMR_7984 [endoplasmic reticulum] -> 16-glucuronide-estriol [endoplasmic reticulum] + UDP [endoplasmic reticulum]
   Genes: UGT2B4

13. (No3) (HMR_7984No3)
   1.9399e-07 prot_P22309 [extracellular] + pmet_HMR_7984 [endoplasmic reticulum] -> 16-glucuronide-estriol [endoplasmic reticulum] + UDP [endoplasmic reticulum]
   Genes: UGT1A1

14. (No4) (HMR_7984No4)
   1.9399e-07 prot_Q9HAW9 [extracellular] + pmet_HMR_7984 [endoplasmic reticulum] -> 16-glucuronide-estriol [endoplasmic reticulum] + UDP [endoplasmic reticulum]
   Genes: ENSG00000242366

15. (No5) (HMR_7984No5)
   1.9399e-07 prot_Q9HAW8 [extracellular] + pmet_HMR_7984 [endoplasmic reticulum] -> 16-glucuronide-estriol [endoplasmic reticulum] + UDP [endoplasmic reticulum]
   Genes: UGT1A10

16. (arm) (arm_HMR_1644)
   3alpha,7alpha,12alpha-trihydroxy-5beta-cholest-24-enoyl-CoA + H2O -> pmet_HMR_1644  (mitochondria)
   Genes: ACAA1 or EHHADH or HSD17B4

17. (No1) (HMR_1644No1)
   1.8769e-05 prot_P09110 [extracellular] + pmet_HMR_1644 [mitochondria] -> (24R,25R)3alpha,7alpha,12alpha,24-tetrahydroxy-5beta-cholestanoyl-CoA [mitochondria]
   Genes: ACAA1

18. (arm) (arm_HMR_1651)
   (24R,25R)3alpha,7alpha,12alpha,24-tetrahydroxy-5beta-cholestanoyl-CoA + NAD+ -> pmet_HMR_1651  (mitochondria)
   Genes: HSD17B10 or HADHA or HADH

19. (No1) (HMR_1651No1)
   1.5288e-07 prot_Q99714 [extracellular] + pmet_HMR_1651 [mitochondria] -> 3alpha,7alpha,12alpha-trihydroxy-5beta-24-oxocholestanoyl-CoA [mitochondria] + H+ [mitochondria] + NADH [mitochondria]
   Genes: HSD17B10

20. (reversible) (arm) (arm_HMR_1651_REV)
   3alpha,7alpha,12alpha-trihydroxy-5beta-24-oxocholestanoyl-CoA + H+ + NADH -> pmet_HMR_1651_REV  (mitochondria)
   Genes: HSD17B10 or HADHA or HADH

21. (reversible) (No1) (HMR_1651_REVNo1)
   5.4466e-07 prot_Q99714 [extracellular] + pmet_HMR_1651_REV [mitochondria] -> (24R,25R)3alpha,7alpha,12alpha,24-tetrahydroxy-5beta-cholestanoyl-CoA [mitochondria] + NAD+ [mitochondria]
   Genes: HSD17B10

22. (reversible) (No2) (HMR_1651_REVNo2)
   2.3837e-06 prot_P40939 [extracellular] + pmet_HMR_1651_REV [mitochondria] -> (24R,25R)3alpha,7alpha,12alpha,24-tetrahydroxy-5beta-cholestanoyl-CoA [mitochondria] + NAD+ [mitochondria]
   Genes: HADHA

23. (reversible) (No3) (HMR_1651_REVNo3)
   5.4466e-07 prot_Q16836 [extracellular] + pmet_HMR_1651_REV [mitochondria] -> (24R,25R)3alpha,7alpha,12alpha,24-tetrahydroxy-5beta-cholestanoyl-CoA [mitochondria] + NAD+ [mitochondria]
   Genes: HADH

24. (No2) (HMR_1651No2)
   2.3837e-06 prot_P40939 [extracellular] + pmet_HMR_1651 [mitochondria] -> 3alpha,7alpha,12alpha-trihydroxy-5beta-24-oxocholestanoyl-CoA [mitochondria] + H+ [mitochondria] + NADH [mitochondria]
   Genes: HADHA

25. (No3) (HMR_1651No3)
   1.5288e-07 prot_Q16836 [extracellular] + pmet_HMR_1651 [mitochondria] -> 3alpha,7alpha,12alpha-trihydroxy-5beta-24-oxocholestanoyl-CoA [mitochondria] + H+ [mitochondria] + NADH [mitochondria]
   Genes: HADH

26. (No2) (HMR_1644No2)
   1.5288e-07 prot_Q08426 [extracellular] + pmet_HMR_1644 [mitochondria] -> (24R,25R)3alpha,7alpha,12alpha,24-tetrahydroxy-5beta-cholestanoyl-CoA [mitochondria]
   Genes: EHHADH

27. (No3) (HMR_1644No3)
   3.858e-09 prot_P51659 [extracellular] + pmet_HMR_1644 [mitochondria] -> (24R,25R)3alpha,7alpha,12alpha,24-tetrahydroxy-5beta-cholestanoyl-CoA [mitochondria]
   Genes: HSD17B4

28. (No1) (HMR_1940No1)
   H+ [cytosol] + NADPH [cytosol] + O2 [cytosol] + pregnenolone [cytosol] + 6.9444e-05 prot_P08686 [extracellular] -> 21-hydroxypregnenolone [cytosol] + H2O [cytosol] + NADP+ [cytosol]
   Genes: CYP21A2

29. (arm) (arm_HMR_1941)
   21-hydroxypregnenolone + NAD+ -> pmet_HMR_1941  (cytosol)
   Genes: HSD3B1 or HSD3B2

30. (No1) (HMR_1941No1)
   pmet_HMR_1941 [cytosol] + 0.0023148 prot_P14060 [extracellular] -> 11-deoxycorticosterone [cytosol] + H+ [cytosol] + NADH [cytosol]
   Genes: HSD3B1

31. (No2) (HMR_1941No2)
   pmet_HMR_1941 [cytosol] + 0.0023148 prot_P26439 [extracellular] -> 11-deoxycorticosterone [cytosol] + H+ [cytosol] + NADH [cytosol]
   Genes: HSD3B2

32. (No1) (HMR_1948No1)
   17alpha-hydroxypregnenolone [cytosol] + H+ [cytosol] + NADPH [cytosol] + O2 [cytosol] + 6.9444e-05 prot_P08686 [extracellular] -> 17alpha,21-dihydroxypregnenolone [cytosol] + H2O [cytosol] + NADP+ [cytosol]
   Genes: CYP21A2

33. (arm) (arm_HMR_1949)
   17alpha,21-dihydroxypregnenolone + NAD+ -> pmet_HMR_1949  (cytosol)
   Genes: HSD3B1 or HSD3B2

34. (No1) (HMR_1949No1)
   0.0023148 prot_P14060 [extracellular] + pmet_HMR_1949 [cytosol] -> 11-deoxycortisol [cytosol] + H+ [cytosol] + NADH [cytosol]
   Genes: HSD3B1

35. (No2) (HMR_1949No2)
   0.0023148 prot_P26439 [extracellular] + pmet_HMR_1949 [cytosol] -> 11-deoxycortisol [cytosol] + H+ [cytosol] + NADH [cytosol]
   Genes: HSD3B2

36. (No1) (HMR_1990No1)
   cortisol [cytosol] + H2O [cytosol] + NADP+ [cytosol] + 6.9444e-05 prot_P08686 [extracellular] -> 21-deoxycortisol [cytosol] + H+ [cytosol] + NADPH [cytosol] + O2 [cytosol]
   Genes: CYP21A2

37. (No1) (HMR_1991No1)
   21-deoxycortisol [cytosol] + H2O [cytosol] + NADP+ [cytosol] + 2.1701e-06 prot_P05093 [extracellular] -> 11beta-hydroxyprogesterone [cytosol] + H+ [cytosol] + NADPH [cytosol] + O2 [cytosol]
   Genes: CYP17A1

38. (No1) (HMR_1992No1)
   11beta-hydroxyprogesterone [cytosol] + H+ [cytosol] + NADPH [cytosol] + O2 [cytosol] + 6.9444e-05 prot_P08686 [extracellular] -> corticosterone [cytosol] + H2O [cytosol] + NADP+ [cytosol]
   Genes: CYP21A2

39. (arm) (arm_HMR_2009)
   11-deoxycorticosterone + H+ + NADPH + O2 -> pmet_HMR_2009  (mitochondria)
   Genes: CYP11B1 or CYP11B2

40. (No1) (HMR_2009No1)
   0.0003268 prot_P15538 [extracellular] + pmet_HMR_2009 [mitochondria] -> corticosterone [mitochondria] + H2O [mitochondria] + NADP+ [mitochondria]
   Genes: CYP11B1

41. (No1) (HMR_2010No1)
   corticosterone [mitochondria] + H+ [mitochondria] + NADPH [mitochondria] + O2 [mitochondria] + 0.0073486 prot_P19099 [extracellular] -> 18-hydroxycorticosterone [mitochondria] + H2O [mitochondria] + NADP+ [mitochondria]
   Genes: CYP11B2

42. (No1) (HMR_2011No1)
   18-hydroxycorticosterone [mitochondria] + H+ [mitochondria] + NADPH [mitochondria] + O2 [mitochondria] + 0.00018769 prot_P19099 [extracellular] -> aldosterone [mitochondria] + 2 H2O [mitochondria] + NADP+ [mitochondria]
   Genes: CYP11B2

43. (No2) (HMR_2009No2)
   0.0003268 prot_P19099 [extracellular] + pmet_HMR_2009 [mitochondria] -> corticosterone [mitochondria] + H2O [mitochondria] + NADP+ [mitochondria]
   Genes: CYP11B2

44. (No1) (HMR_6795No1)
   2 3,5-diiodo-L-tyrosine [cytosol] + H2O2 [cytosol] + 8.0283e-06 prot_P07202 [extracellular] -> dehydroalanine [cytosol] + 2 H2O [cytosol] + thyroxine [cytosol]
   Genes: TPO

45. (No1) (HMR_6796No1)
   3,5-diiodo-L-tyrosine [cytosol] + 3-iodo-L-tyrosine [cytosol] + H2O2 [cytosol] + 8.0283e-06 prot_P07202 [extracellular] -> dehydroalanine [cytosol] + 2 H2O [cytosol] + triiodothyronine [cytosol]
   Genes: TPO

46. (arm) (arm_HMR_7930)
   NAD+ + pregnenolone -> pmet_HMR_7930  (cytosol)
   Genes: HSD3B1 or HSD3B2

47. (No1) (HMR_7930No1)
   0.0023148 prot_P14060 [extracellular] + pmet_HMR_7930 [cytosol] -> H+ [cytosol] + NADH [cytosol] + progesterone [cytosol]
   Genes: HSD3B1

48. (arm) (arm_HMR_1993)
   H+ + NADPH + O2 + progesterone -> pmet_HMR_1993  (cytosol)
   Genes: CYP11B1 or CYP11B2

49. (No1) (HMR_1993No1)
   0.00018769 prot_P15538 [extracellular] + pmet_HMR_1993 [cytosol] -> 11beta-hydroxyprogesterone [cytosol] + H2O [cytosol] + NADP+ [cytosol]
   Genes: CYP11B1

50. (No2) (HMR_1993No2)
   0.00018769 prot_P19099 [extracellular] + pmet_HMR_1993 [cytosol] -> 11beta-hydroxyprogesterone [cytosol] + H2O [cytosol] + NADP+ [cytosol]
   Genes: CYP11B2

51. (No1) (HMR_2007No1)
   H+ [cytosol] + NADPH [cytosol] + O2 [cytosol] + progesterone [cytosol] + 9.9206e-05 prot_P08686 [extracellular] -> 11-deoxycorticosterone [cytosol] + H2O [cytosol] + NADP+ [cytosol]
   Genes: CYP21A2

52. (No1) (HMR_7976No1)
   H+ [cytosol] + NADPH [cytosol] + progesterone [cytosol] + 0.00016835 prot_Q04828 [extracellular] -> 20alpha-hydroxy-4-pregnen-3-one [cytosol] + NADP+ [cytosol]
   Genes: AKR1C1

53. (reversible) (arm) (arm_HMR_2002_REV)
   H+ + NADPH + progesterone -> pmet_HMR_2002_REV  (cytosol)
   Genes: SRD5A3 or SRD5A1 or SRD5A2

54. (reversible) (No1) (HMR_2002_REVNo1)
   5.6632e-07 prot_Q9H8P0 [extracellular] + pmet_HMR_2002_REV [cytosol] -> 5alpha-pregnane-3,20-dione [cytosol] + NADP+ [cytosol]
   Genes: SRD5A3

55. (arm) (arm_HMR_2002)
   5alpha-pregnane-3,20-dione + NADP+ -> pmet_HMR_2002  (cytosol)
   Genes: SRD5A3 or SRD5A1 or SRD5A2

56. (No1) (HMR_2002No1)
   pmet_HMR_2002 [cytosol] + 5.6632e-07 prot_Q9H8P0 [extracellular] -> H+ [cytosol] + NADPH [cytosol] + progesterone [cytosol]
   Genes: SRD5A3

57. (No2) (HMR_2002No2)
   pmet_HMR_2002 [cytosol] + 5.6632e-07 prot_P18405 [extracellular] -> H+ [cytosol] + NADPH [cytosol] + progesterone [cytosol]
   Genes: SRD5A1

58. (No3) (HMR_2002No3)
   pmet_HMR_2002 [cytosol] + 5.6632e-07 prot_P31213 [extracellular] -> H+ [cytosol] + NADPH [cytosol] + progesterone [cytosol]
   Genes: SRD5A2

59. (No1) (HMR_2004No1)
   5alpha-pregnane-3,20-dione [cytosol] + H+ [cytosol] + NADH [cytosol] + 0.00066138 prot_P17516 [extracellular] -> allopregnanolone [cytosol] + NAD+ [cytosol]
   Genes: AKR1C4

60. (No1) (HMR_2005No1)
   allopregnanolone [cytosol] + H+ [cytosol] + NADH [cytosol] + O2 [cytosol] + 6.9444e-05 prot_P08686 [extracellular] -> 21-hydroxyallopregnanolone [cytosol] + H2O [cytosol] + NAD+ [cytosol]
   Genes: CYP21A2

61. (reversible) (No1) (HMR_2004_REVNo1)
   allopregnanolone [cytosol] + NAD+ [cytosol] + 1.5288e-07 prot_P17516 [extracellular] -> 5alpha-pregnane-3,20-dione [cytosol] + H+ [cytosol] + NADH [cytosol]
   Genes: AKR1C4

62. (reversible) (arm) (arm_HMR_2003_REV)
   5alpha-pregnane-3,20-dione + H+ + NADPH -> pmet_HMR_2003_REV  (cytosol)
   Genes: AKR1C2 or AKR1C1 or AKR1C3 or AKR1C4

63. (reversible) (No1) (HMR_2003_REVNo1)
   0.0036075 prot_P52895 [extracellular] + pmet_HMR_2003_REV [cytosol] -> 3alpha-hydroxy-5alpha-pregnan-20-one [cytosol] + NADP+ [cytosol]
   Genes: AKR1C2

64. (arm) (arm_HMR_2003)
   3alpha-hydroxy-5alpha-pregnan-20-one + NADP+ -> pmet_HMR_2003  (cytosol)
   Genes: AKR1C2 or AKR1C1 or AKR1C3 or AKR1C4

65. (No1) (HMR_2003No1)
   pmet_HMR_2003 [cytosol] + 1.1067e-06 prot_P52895 [extracellular] -> 5alpha-pregnane-3,20-dione [cytosol] + H+ [cytosol] + NADPH [cytosol]
   Genes: AKR1C2

66. (No2) (HMR_2003No2)
   0.00018275 prot_Q04828 [extracellular] + pmet_HMR_2003 [cytosol] -> 5alpha-pregnane-3,20-dione [cytosol] + H+ [cytosol] + NADPH [cytosol]
   Genes: AKR1C1

67. (No3) (HMR_2003No3)
   pmet_HMR_2003 [cytosol] + 1.1067e-06 prot_P42330 [extracellular] -> 5alpha-pregnane-3,20-dione [cytosol] + H+ [cytosol] + NADPH [cytosol]
   Genes: AKR1C3

68. (No4) (HMR_2003No4)
   1.1067e-06 prot_P17516 [extracellular] + pmet_HMR_2003 [cytosol] -> 5alpha-pregnane-3,20-dione [cytosol] + H+ [cytosol] + NADPH [cytosol]
   Genes: AKR1C4

69. (reversible) (No2) (HMR_2003_REVNo2)
   0.00019425 prot_Q04828 [extracellular] + pmet_HMR_2003_REV [cytosol] -> 3alpha-hydroxy-5alpha-pregnan-20-one [cytosol] + NADP+ [cytosol]
   Genes: AKR1C1

70. (reversible) (No3) (HMR_2003_REVNo3)
   0.0036075 prot_P42330 [extracellular] + pmet_HMR_2003_REV [cytosol] -> 3alpha-hydroxy-5alpha-pregnan-20-one [cytosol] + NADP+ [cytosol]
   Genes: AKR1C3

71. (reversible) (No4) (HMR_2003_REVNo4)
   0.0036075 prot_P17516 [extracellular] + pmet_HMR_2003_REV [cytosol] -> 3alpha-hydroxy-5alpha-pregnan-20-one [cytosol] + NADP+ [cytosol]
   Genes: AKR1C4

72. (reversible) (No2) (HMR_2002_REVNo2)
   5.6632e-07 prot_P18405 [extracellular] + pmet_HMR_2002_REV [cytosol] -> 5alpha-pregnane-3,20-dione [cytosol] + NADP+ [cytosol]
   Genes: SRD5A1

73. (reversible) (No3) (HMR_2002_REVNo3)
   5.6632e-07 prot_P31213 [extracellular] + pmet_HMR_2002_REV [cytosol] -> 5alpha-pregnane-3,20-dione [cytosol] + NADP+ [cytosol]
   Genes: SRD5A2

74. (No2) (HMR_7930No2)
   0.0023148 prot_P26439 [extracellular] + pmet_HMR_7930 [cytosol] -> H+ [cytosol] + NADH [cytosol] + progesterone [cytosol]
   Genes: HSD3B2

75. (No1) (HMR_7934No1)
   11-deoxycorticosterone [mitochondria] + H+ [mitochondria] + NADPH [mitochondria] + 2 O2 [mitochondria] + 0.0003268 prot_P19099 [extracellular] -> aldosterone [mitochondria] + 2 H2O [mitochondria] + NADP+ [mitochondria]
   Genes: CYP11B2

76. (No1) (HMR_7936No1)
   17alpha-hydroxypregnenolone [endoplasmic reticulum] + H+ [endoplasmic reticulum] + NADPH [endoplasmic reticulum] + 0.5 O2 [endoplasmic reticulum] + 2.1701e-06 prot_P05093 [extracellular] -> acetaldehyde [endoplasmic reticulum] + dehydroepiandrosterone [endoplasmic reticulum] + H2O [endoplasmic reticulum] + NADP+ [endoplasmic reticulum]
   Genes: CYP17A1

77. (arm) (arm_HMR_7954)
   dehydroepiandrosterone + NAD+ -> pmet_HMR_7954  (endoplasmic reticulum)
   Genes: HSD3B1 or HSD3B2

78. (No1) (HMR_7954No1)
   5.6805e-08 prot_P14060 [extracellular] + pmet_HMR_7954 [endoplasmic reticulum] -> 4-androstene-3,17-dione [endoplasmic reticulum] + H+ [endoplasmic reticulum] + NADH [endoplasmic reticulum]
   Genes: HSD3B1

79. (arm) (arm_HMR_7940)
   4-androstene-3,17-dione + NADPH + 2 O2 -> pmet_HMR_7940  (endoplasmic reticulum)
   Genes: CYP3A43 or CYP2D6 or CYP3A5 or CYP2C18 or CYP2E1 or CYP2J2 or CYP19A1 or CYP1B1 or CYP2C9 or CYP2C8 or CYP1A1 or CYP1A2 or CYP4B1 or CYP2U1 or CYP3A4 or CYP3A7 or CYP2S1 or CYP4F11 or CYP4Z1 or CYP4F12 or CYP4X1 or CYP4F8 or CYP2B6 or CYP2F1 or CYP2A13 or CYP2A7 or CYP2A6

80. (No1) (HMR_7940No1)
   2.1786e-05 prot_Q9HB55 [extracellular] + pmet_HMR_7940 [endoplasmic reticulum] -> estrone [endoplasmic reticulum] + formate [endoplasmic reticulum] + 2 H2O [endoplasmic reticulum] + NADP+ [endoplasmic reticulum]
   Genes: CYP3A43

81. (arm) (arm_HMR_7962)
   estrone + UDP-glucuronate -> pmet_HMR_7962  (endoplasmic reticulum)
   Genes: UGT1A1 or ENSG00000242366 or UGT1A10

82. (No1) (HMR_7962No1)
   1.9399e-07 prot_P22309 [extracellular] + pmet_HMR_7962 [endoplasmic reticulum] -> estrone-glucuronide [endoplasmic reticulum] + UDP [endoplasmic reticulum]
   Genes: UGT1A1

83. (No2) (HMR_7962No2)
   1.9399e-07 prot_Q9HAW9 [extracellular] + pmet_HMR_7962 [endoplasmic reticulum] -> estrone-glucuronide [endoplasmic reticulum] + UDP [endoplasmic reticulum]
   Genes: ENSG00000242366

84. (No3) (HMR_7962No3)
   1.9399e-07 prot_Q9HAW8 [extracellular] + pmet_HMR_7962 [endoplasmic reticulum] -> estrone-glucuronide [endoplasmic reticulum] + UDP [endoplasmic reticulum]
   Genes: UGT1A10

85. (arm) (arm_HMR_7968)
   estrone + H+ + NADH -> pmet_HMR_7968  (endoplasmic reticulum)
   Genes: HSD17B6 or HSD17B2 or HSD17B1 or HSD17B7 or HSD17B12 or HSD17B11 or HSD17B8

86. (No1) (HMR_7968No1)
   4.7893e-05 prot_O14756 [extracellular] + pmet_HMR_7968 [endoplasmic reticulum] -> estradiol-17beta [endoplasmic reticulum] + NAD+ [endoplasmic reticulum]
   Genes: HSD17B6

87. (arm) (arm_HMR_7648)
   estradiol-17beta + UDP-glucuronate -> pmet_HMR_7648  (endoplasmic reticulum)
   Genes: UGT2B10 or UGT2A3 or UGT2B28 or UGT3A1 or UGT2B4 or UGT1A6 or UGT3A2 or UGT2B7 or UGT2A1 or UGT2B15 or UGT2B17 or UGT2B11 or UGT1A5 or UGT1A9 or UGT1A1 or ENSG00000242366 or UGT1A10 or UGT1A3 or UGT1A7 or UGT1A4

88. (No1) (HMR_7648No1)
   1.9399e-07 prot_P36537 [extracellular] + pmet_HMR_7648 [endoplasmic reticulum] -> estradiol-17beta 3-glucuronide [endoplasmic reticulum] + UDP [endoplasmic reticulum]
   Genes: UGT2B10

89. (No2) (HMR_7648No2)
   1.9399e-07 prot_Q6UWM9 [extracellular] + pmet_HMR_7648 [endoplasmic reticulum] -> estradiol-17beta 3-glucuronide [endoplasmic reticulum] + UDP [endoplasmic reticulum]
   Genes: UGT2A3

90. (No3) (HMR_7648No3)
   1.9399e-07 prot_Q9BY64 [extracellular] + pmet_HMR_7648 [endoplasmic reticulum] -> estradiol-17beta 3-glucuronide [endoplasmic reticulum] + UDP [endoplasmic reticulum]
   Genes: UGT2B28

91. (No4) (HMR_7648No4)
   1.9399e-07 prot_Q6NUS8 [extracellular] + pmet_HMR_7648 [endoplasmic reticulum] -> estradiol-17beta 3-glucuronide [endoplasmic reticulum] + UDP [endoplasmic reticulum]
   Genes: UGT3A1

92. (No5) (HMR_7648No5)
   1.9399e-07 prot_P06133 [extracellular] + pmet_HMR_7648 [endoplasmic reticulum] -> estradiol-17beta 3-glucuronide [endoplasmic reticulum] + UDP [endoplasmic reticulum]
   Genes: UGT2B4

93. (No6) (HMR_7648No6)
   1.9399e-07 prot_P19224 [extracellular] + pmet_HMR_7648 [endoplasmic reticulum] -> estradiol-17beta 3-glucuronide [endoplasmic reticulum] + UDP [endoplasmic reticulum]
   Genes: UGT1A6

94. (No7) (HMR_7648No7)
   1.9399e-07 prot_Q3SY77 [extracellular] + pmet_HMR_7648 [endoplasmic reticulum] -> estradiol-17beta 3-glucuronide [endoplasmic reticulum] + UDP [endoplasmic reticulum]
   Genes: UGT3A2

95. (No8) (HMR_7648No8)
   1.9399e-07 prot_P16662 [extracellular] + pmet_HMR_7648 [endoplasmic reticulum] -> estradiol-17beta 3-glucuronide [endoplasmic reticulum] + UDP [endoplasmic reticulum]
   Genes: UGT2B7

96. (No9) (HMR_7648No9)
   1.9399e-07 prot_Q9Y4X1 [extracellular] + pmet_HMR_7648 [endoplasmic reticulum] -> estradiol-17beta 3-glucuronide [endoplasmic reticulum] + UDP [endoplasmic reticulum]
   Genes: UGT2A1

97. (No10) (HMR_7648No10)
   1.9399e-07 prot_P54855 [extracellular] + pmet_HMR_7648 [endoplasmic reticulum] -> estradiol-17beta 3-glucuronide [endoplasmic reticulum] + UDP [endoplasmic reticulum]
   Genes: UGT2B15

98. (No11) (HMR_7648No11)
   1.9399e-07 prot_O75795 [extracellular] + pmet_HMR_7648 [endoplasmic reticulum] -> estradiol-17beta 3-glucuronide [endoplasmic reticulum] + UDP [endoplasmic reticulum]
   Genes: UGT2B17

99. (No12) (HMR_7648No12)
   1.9399e-07 prot_O75310 [extracellular] + pmet_HMR_7648 [endoplasmic reticulum] -> estradiol-17beta 3-glucuronide [endoplasmic reticulum] + UDP [endoplasmic reticulum]
   Genes: UGT2B11

100. (No13) (HMR_7648No13)
   1.9399e-07 prot_P35504 [extracellular] + pmet_HMR_7648 [endoplasmic reticulum] -> estradiol-17beta 3-glucuronide [endoplasmic reticulum] + UDP [endoplasmic reticulum]
   Genes: UGT1A5

101. (No14) (HMR_7648No14)
   1.9399e-07 prot_O60656 [extracellular] + pmet_HMR_7648 [endoplasmic reticulum] -> estradiol-17beta 3-glucuronide [endoplasmic reticulum] + UDP [endoplasmic reticulum]
   Genes: UGT1A9

102. (No15) (HMR_7648No15)
   1.9399e-07 prot_P22309 [extracellular] + pmet_HMR_7648 [endoplasmic reticulum] -> estradiol-17beta 3-glucuronide [endoplasmic reticulum] + UDP [endoplasmic reticulum]
   Genes: UGT1A1

103. (No16) (HMR_7648No16)
   1.9399e-07 prot_Q9HAW9 [extracellular] + pmet_HMR_7648 [endoplasmic reticulum] -> estradiol-17beta 3-glucuronide [endoplasmic reticulum] + UDP [endoplasmic reticulum]
   Genes: ENSG00000242366

104. (No17) (HMR_7648No17)
   1.9399e-07 prot_Q9HAW8 [extracellular] + pmet_HMR_7648 [endoplasmic reticulum] -> estradiol-17beta 3-glucuronide [endoplasmic reticulum] + UDP [endoplasmic reticulum]
   Genes: UGT1A10

105. (No18) (HMR_7648No18)
   1.9399e-07 prot_P35503 [extracellular] + pmet_HMR_7648 [endoplasmic reticulum] -> estradiol-17beta 3-glucuronide [endoplasmic reticulum] + UDP [endoplasmic reticulum]
   Genes: UGT1A3

106. (No19) (HMR_7648No19)
   1.9399e-07 prot_Q9HAW7 [extracellular] + pmet_HMR_7648 [endoplasmic reticulum] -> estradiol-17beta 3-glucuronide [endoplasmic reticulum] + UDP [endoplasmic reticulum]
   Genes: UGT1A7

107. (No20) (HMR_7648No20)
   1.9399e-07 prot_P22310 [extracellular] + pmet_HMR_7648 [endoplasmic reticulum] -> estradiol-17beta 3-glucuronide [endoplasmic reticulum] + UDP [endoplasmic reticulum]
   Genes: UGT1A4

108. (No2) (HMR_7968No2)
   4.7893e-05 prot_P37059 [extracellular] + pmet_HMR_7968 [endoplasmic reticulum] -> estradiol-17beta [endoplasmic reticulum] + NAD+ [endoplasmic reticulum]
   Genes: HSD17B2

109. (No3) (HMR_7968No3)
   pmet_HMR_7968 [endoplasmic reticulum] + 4.7893e-05 prot_P14061 [extracellular] -> estradiol-17beta [endoplasmic reticulum] + NAD+ [endoplasmic reticulum]
   Genes: HSD17B1

110. (No4) (HMR_7968No4)
   pmet_HMR_7968 [endoplasmic reticulum] + 4.7893e-05 prot_P56937 [extracellular] -> estradiol-17beta [endoplasmic reticulum] + NAD+ [endoplasmic reticulum]
   Genes: HSD17B7

111. (No5) (HMR_7968No5)
   5.4466e-07 prot_Q53GQ0 [extracellular] + pmet_HMR_7968 [endoplasmic reticulum] -> estradiol-17beta [endoplasmic reticulum] + NAD+ [endoplasmic reticulum]
   Genes: HSD17B12

112. (No6) (HMR_7968No6)
   4.7893e-05 prot_Q8NBQ5 [extracellular] + pmet_HMR_7968 [endoplasmic reticulum] -> estradiol-17beta [endoplasmic reticulum] + NAD+ [endoplasmic reticulum]
   Genes: HSD17B11

113. (No7) (HMR_7968No7)
   5.4466e-07 prot_Q92506 [extracellular] + pmet_HMR_7968 [endoplasmic reticulum] -> estradiol-17beta [endoplasmic reticulum] + NAD+ [endoplasmic reticulum]
   Genes: HSD17B8

114. (arm) (arm_HMR_2041)
   estrone [endoplasmic reticulum] + H+ [cytosol] + NADPH [endoplasmic reticulum] -> pmet_HMR_2041 [endoplasmic reticulum]
   Genes: HSD17B6 or HSD17B2 or HSD17B1 or HSD17B7 or HSD17B12 or HSD17B11 or HSD17B8

115. (No1) (HMR_2041No1)
   4.7893e-05 prot_O14756 [extracellular] + pmet_HMR_2041 [endoplasmic reticulum] -> estradiol-17beta [endoplasmic reticulum] + NADP+ [endoplasmic reticulum]
   Genes: HSD17B6

116. (No2) (HMR_2041No2)
   4.7893e-05 prot_P37059 [extracellular] + pmet_HMR_2041 [endoplasmic reticulum] -> estradiol-17beta [endoplasmic reticulum] + NADP+ [endoplasmic reticulum]
   Genes: HSD17B2

117. (No3) (HMR_2041No3)
   4.7893e-05 prot_P14061 [extracellular] + pmet_HMR_2041 [endoplasmic reticulum] -> estradiol-17beta [endoplasmic reticulum] + NADP+ [endoplasmic reticulum]
   Genes: HSD17B1

118. (No4) (HMR_2041No4)
   4.7893e-05 prot_P56937 [extracellular] + pmet_HMR_2041 [endoplasmic reticulum] -> estradiol-17beta [endoplasmic reticulum] + NADP+ [endoplasmic reticulum]
   Genes: HSD17B7

119. (No5) (HMR_2041No5)
   1.5518e-06 prot_Q53GQ0 [extracellular] + pmet_HMR_2041 [endoplasmic reticulum] -> estradiol-17beta [endoplasmic reticulum] + NADP+ [endoplasmic reticulum]
   Genes: HSD17B12

120. (No6) (HMR_2041No6)
   4.7893e-05 prot_Q8NBQ5 [extracellular] + pmet_HMR_2041 [endoplasmic reticulum] -> estradiol-17beta [endoplasmic reticulum] + NADP+ [endoplasmic reticulum]
   Genes: HSD17B11

121. (No7) (HMR_2041No7)
   1.5518e-06 prot_Q92506 [extracellular] + pmet_HMR_2041 [endoplasmic reticulum] -> estradiol-17beta [endoplasmic reticulum] + NADP+ [endoplasmic reticulum]
   Genes: HSD17B8

122. Testicular 17-Beta-Hydroxysteroid Dehydrogenase (No1) (HSD17B7rNo1)
   estrone [endoplasmic reticulum] + H+ [endoplasmic reticulum] + NADPH [endoplasmic reticulum] + 4.7893e-05 prot_P56937 [extracellular] -> estradiol-17beta [endoplasmic reticulum] + NADP+ [endoplasmic reticulum]
   Genes: HSD17B7

123. (No2) (HMR_7940No2)
   2.1786e-05 prot_P10635 [extracellular] + pmet_HMR_7940 [endoplasmic reticulum] -> estrone [endoplasmic reticulum] + formate [endoplasmic reticulum] + 2 H2O [endoplasmic reticulum] + NADP+ [endoplasmic reticulum]
   Genes: CYP2D6

124. (No3) (HMR_7940No3)
   2.1786e-05 prot_P20815 [extracellular] + pmet_HMR_7940 [endoplasmic reticulum] -> estrone [endoplasmic reticulum] + formate [endoplasmic reticulum] + 2 H2O [endoplasmic reticulum] + NADP+ [endoplasmic reticulum]
   Genes: CYP3A5

125. (No4) (HMR_7940No4)
   2.1786e-05 prot_P33260 [extracellular] + pmet_HMR_7940 [endoplasmic reticulum] -> estrone [endoplasmic reticulum] + formate [endoplasmic reticulum] + 2 H2O [endoplasmic reticulum] + NADP+ [endoplasmic reticulum]
   Genes: CYP2C18

126. (No5) (HMR_7940No5)
   1.177e-05 prot_P05181 [extracellular] + pmet_HMR_7940 [endoplasmic reticulum] -> estrone [endoplasmic reticulum] + formate [endoplasmic reticulum] + 2 H2O [endoplasmic reticulum] + NADP+ [endoplasmic reticulum]
   Genes: CYP2E1

127. (No6) (HMR_7940No6)
   2.1786e-05 prot_P51589 [extracellular] + pmet_HMR_7940 [endoplasmic reticulum] -> estrone [endoplasmic reticulum] + formate [endoplasmic reticulum] + 2 H2O [endoplasmic reticulum] + NADP+ [endoplasmic reticulum]
   Genes: CYP2J2

128. (No7) (HMR_7940No7)
   5.3163e-06 prot_P11511 [extracellular] + pmet_HMR_7940 [endoplasmic reticulum] -> estrone [endoplasmic reticulum] + formate [endoplasmic reticulum] + 2 H2O [endoplasmic reticulum] + NADP+ [endoplasmic reticulum]
   Genes: CYP19A1

129. (No8) (HMR_7940No8)
   2.1786e-05 prot_Q16678 [extracellular] + pmet_HMR_7940 [endoplasmic reticulum] -> estrone [endoplasmic reticulum] + formate [endoplasmic reticulum] + 2 H2O [endoplasmic reticulum] + NADP+ [endoplasmic reticulum]
   Genes: CYP1B1

130. (No9) (HMR_7940No9)
   1.177e-05 prot_P11712 [extracellular] + pmet_HMR_7940 [endoplasmic reticulum] -> estrone [endoplasmic reticulum] + formate [endoplasmic reticulum] + 2 H2O [endoplasmic reticulum] + NADP+ [endoplasmic reticulum]
   Genes: CYP2C9

131. (No10) (HMR_7940No10)
   2.1786e-05 prot_P10632 [extracellular] + pmet_HMR_7940 [endoplasmic reticulum] -> estrone [endoplasmic reticulum] + formate [endoplasmic reticulum] + 2 H2O [endoplasmic reticulum] + NADP+ [endoplasmic reticulum]
   Genes: CYP2C8

132. (No11) (HMR_7940No11)
   2.1786e-05 prot_P04798 [extracellular] + pmet_HMR_7940 [endoplasmic reticulum] -> estrone [endoplasmic reticulum] + formate [endoplasmic reticulum] + 2 H2O [endoplasmic reticulum] + NADP+ [endoplasmic reticulum]
   Genes: CYP1A1

133. (No12) (HMR_7940No12)
   2.1786e-05 prot_P05177 [extracellular] + pmet_HMR_7940 [endoplasmic reticulum] -> estrone [endoplasmic reticulum] + formate [endoplasmic reticulum] + 2 H2O [endoplasmic reticulum] + NADP+ [endoplasmic reticulum]
   Genes: CYP1A2

134. (No13) (HMR_7940No13)
   2.1786e-05 prot_P13584 [extracellular] + pmet_HMR_7940 [endoplasmic reticulum] -> estrone [endoplasmic reticulum] + formate [endoplasmic reticulum] + 2 H2O [endoplasmic reticulum] + NADP+ [endoplasmic reticulum]
   Genes: CYP4B1

135. (No14) (HMR_7940No14)
   2.1786e-05 prot_Q7Z449 [extracellular] + pmet_HMR_7940 [endoplasmic reticulum] -> estrone [endoplasmic reticulum] + formate [endoplasmic reticulum] + 2 H2O [endoplasmic reticulum] + NADP+ [endoplasmic reticulum]
   Genes: CYP2U1

136. (No15) (HMR_7940No15)
   2.1786e-05 prot_P08684 [extracellular] + pmet_HMR_7940 [endoplasmic reticulum] -> estrone [endoplasmic reticulum] + formate [endoplasmic reticulum] + 2 H2O [endoplasmic reticulum] + NADP+ [endoplasmic reticulum]
   Genes: CYP3A4

137. (No16) (HMR_7940No16)
   2.1786e-05 prot_P24462 [extracellular] + pmet_HMR_7940 [endoplasmic reticulum] -> estrone [endoplasmic reticulum] + formate [endoplasmic reticulum] + 2 H2O [endoplasmic reticulum] + NADP+ [endoplasmic reticulum]
   Genes: CYP3A7

138. (No17) (HMR_7940No17)
   2.1786e-05 prot_Q96SQ9 [extracellular] + pmet_HMR_7940 [endoplasmic reticulum] -> estrone [endoplasmic reticulum] + formate [endoplasmic reticulum] + 2 H2O [endoplasmic reticulum] + NADP+ [endoplasmic reticulum]
   Genes: CYP2S1

139. (No18) (HMR_7940No18)
   0.0006065 prot_Q9HBI6 [extracellular] + pmet_HMR_7940 [endoplasmic reticulum] -> estrone [endoplasmic reticulum] + formate [endoplasmic reticulum] + 2 H2O [endoplasmic reticulum] + NADP+ [endoplasmic reticulum]
   Genes: CYP4F11

140. (No19) (HMR_7940No19)
   2.1786e-05 prot_Q86W10 [extracellular] + pmet_HMR_7940 [endoplasmic reticulum] -> estrone [endoplasmic reticulum] + formate [endoplasmic reticulum] + 2 H2O [endoplasmic reticulum] + NADP+ [endoplasmic reticulum]
   Genes: CYP4Z1

141. (No20) (HMR_7940No20)
   2.1786e-05 prot_Q9HCS2 [extracellular] + pmet_HMR_7940 [endoplasmic reticulum] -> estrone [endoplasmic reticulum] + formate [endoplasmic reticulum] + 2 H2O [endoplasmic reticulum] + NADP+ [endoplasmic reticulum]
   Genes: CYP4F12

142. (No21) (HMR_7940No21)
   2.1786e-05 prot_Q8N118 [extracellular] + pmet_HMR_7940 [endoplasmic reticulum] -> estrone [endoplasmic reticulum] + formate [endoplasmic reticulum] + 2 H2O [endoplasmic reticulum] + NADP+ [endoplasmic reticulum]
   Genes: CYP4X1

143. (No22) (HMR_7940No22)
   2.1786e-05 prot_P98187 [extracellular] + pmet_HMR_7940 [endoplasmic reticulum] -> estrone [endoplasmic reticulum] + formate [endoplasmic reticulum] + 2 H2O [endoplasmic reticulum] + NADP+ [endoplasmic reticulum]
   Genes: CYP4F8

144. (No23) (HMR_7940No23)
   1.177e-05 prot_P20813 [extracellular] + pmet_HMR_7940 [endoplasmic reticulum] -> estrone [endoplasmic reticulum] + formate [endoplasmic reticulum] + 2 H2O [endoplasmic reticulum] + NADP+ [endoplasmic reticulum]
   Genes: CYP2B6

145. (No24) (HMR_7940No24)
   2.1786e-05 prot_P24903 [extracellular] + pmet_HMR_7940 [endoplasmic reticulum] -> estrone [endoplasmic reticulum] + formate [endoplasmic reticulum] + 2 H2O [endoplasmic reticulum] + NADP+ [endoplasmic reticulum]
   Genes: CYP2F1

146. (No25) (HMR_7940No25)
   2.1786e-05 prot_Q16696 [extracellular] + pmet_HMR_7940 [endoplasmic reticulum] -> estrone [endoplasmic reticulum] + formate [endoplasmic reticulum] + 2 H2O [endoplasmic reticulum] + NADP+ [endoplasmic reticulum]
   Genes: CYP2A13

147. (No26) (HMR_7940No26)
   2.1786e-05 prot_P20853 [extracellular] + pmet_HMR_7940 [endoplasmic reticulum] -> estrone [endoplasmic reticulum] + formate [endoplasmic reticulum] + 2 H2O [endoplasmic reticulum] + NADP+ [endoplasmic reticulum]
   Genes: CYP2A7

148. (No27) (HMR_7940No27)
   1.177e-05 prot_P11509 [extracellular] + pmet_HMR_7940 [endoplasmic reticulum] -> estrone [endoplasmic reticulum] + formate [endoplasmic reticulum] + 2 H2O [endoplasmic reticulum] + NADP+ [endoplasmic reticulum]
   Genes: CYP2A6

149. (arm) (arm_HMR_7955)
   4-androstene-3,17-dione + H+ + NADH -> pmet_HMR_7955  (endoplasmic reticulum)
   Genes: HSD17B6 or HSD17B2 or HSD17B8

150. (No1) (HMR_7955No1)
   pmet_HMR_7955 [endoplasmic reticulum] + 0.0004067 prot_O14756 [extracellular] -> NAD+ [endoplasmic reticulum] + testosterone [endoplasmic reticulum]
   Genes: HSD17B6

151. (arm) (arm_HMR_7941)
   NADPH + 2 O2 + testosterone -> pmet_HMR_7941  (endoplasmic reticulum)
   Genes: CYP3A43 or CYP2D6 or CYP3A5 or CYP2C18 or CYP2E1 or CYP2J2 or CYP19A1 or CYP1B1 or CYP2C9 or CYP2C8 or CYP1A1 or CYP1A2 or CYP4B1 or CYP2U1 or CYP3A4 or CYP3A7 or CYP2S1 or CYP4F11 or CYP4Z1 or CYP4F12 or CYP4X1 or CYP4F8 or CYP2B6 or CYP2F1 or CYP2A13 or CYP2A7 or CYP2A6

152. (No1) (HMR_7941No1)
   2.1786e-05 prot_Q9HB55 [extracellular] + pmet_HMR_7941 [endoplasmic reticulum] -> estradiol-17beta [endoplasmic reticulum] + formate [endoplasmic reticulum] + 2 H2O [endoplasmic reticulum] + NADP+ [endoplasmic reticulum]
   Genes: CYP3A43

153. (No2) (HMR_7941No2)
   2.1786e-05 prot_P10635 [extracellular] + pmet_HMR_7941 [endoplasmic reticulum] -> estradiol-17beta [endoplasmic reticulum] + formate [endoplasmic reticulum] + 2 H2O [endoplasmic reticulum] + NADP+ [endoplasmic reticulum]
   Genes: CYP2D6

154. (No3) (HMR_7941No3)
   2.1786e-05 prot_P20815 [extracellular] + pmet_HMR_7941 [endoplasmic reticulum] -> estradiol-17beta [endoplasmic reticulum] + formate [endoplasmic reticulum] + 2 H2O [endoplasmic reticulum] + NADP+ [endoplasmic reticulum]
   Genes: CYP3A5

155. (No4) (HMR_7941No4)
   2.1786e-05 prot_P33260 [extracellular] + pmet_HMR_7941 [endoplasmic reticulum] -> estradiol-17beta [endoplasmic reticulum] + formate [endoplasmic reticulum] + 2 H2O [endoplasmic reticulum] + NADP+ [endoplasmic reticulum]
   Genes: CYP2C18

156. (No5) (HMR_7941No5)
   1.177e-05 prot_P05181 [extracellular] + pmet_HMR_7941 [endoplasmic reticulum] -> estradiol-17beta [endoplasmic reticulum] + formate [endoplasmic reticulum] + 2 H2O [endoplasmic reticulum] + NADP+ [endoplasmic reticulum]
   Genes: CYP2E1

157. (No6) (HMR_7941No6)
   2.1786e-05 prot_P51589 [extracellular] + pmet_HMR_7941 [endoplasmic reticulum] -> estradiol-17beta [endoplasmic reticulum] + formate [endoplasmic reticulum] + 2 H2O [endoplasmic reticulum] + NADP+ [endoplasmic reticulum]
   Genes: CYP2J2